PHAs Metabolism in Pseudomonas putida KT2440
Subsystem of iJN1463_naringeninB12 (ivanmm25/FLYCOP_tools), a genome-scale metabolic model of Pseudomonas putida KT2440. It holds 150 reactions and 11 genes.
The model file names no subsystems; reactions are grouped by the subsystem or pathway that their identifiers have in BiGG, VMH, KEGG or MetaCyc, so a group may be only a fragment of its pathway.

- (R)-3-Hydroxydecanoyl-[acyl-carrier protein] + Coenzyme A ⇌ (R)-Hydroxydecanoyl-CoA + Acyl carrier protein in the cytosol. 3 Hydroxyacyl ACPCoA Transacylase, encoded by PP_1408.
- (R)-3-Hydroxydodecanoyl-[acyl-carrier protein] + Coenzyme A ⇌ (R)-3-Hydroxydodecanoyl-CoA + Acyl carrier protein in the cytosol. 3 Hydroxyacyl ACPCoA Transacylase, encoded by PP_1408.
- (R)-3-hydroxy-cis-dodec-5-enoyl-[acyl-carrier protein] + Coenzyme A ⇌ (R)-Hydroxydodecanoyl-5-en-CoA + Acyl carrier protein in the cytosol. 3 Hydroxyacyl ACPCoA Transacylase, encoded by PP_1408.
- (R)-3-Hydroxytetradecanoyl-[acyl-carrier protein] + Coenzyme A ⇌ Acyl carrier protein + (R)-3-hydroxytetradecanoyl-coa in the cytosol. 3 Hydroxyacyl ACPCoA Transacylase, encoded by PP_1408.
- (R)-3-hydroxy-cis-myristol-7-eoyl-[acyl-carrier protein] + Coenzyme A ⇌ (R)-3-hydroxy-cis-myristol-7-eoyl-CoA + Acyl carrier protein in the cytosol. 3 Hydroxyacyl ACPCoA Transacylase, encoded by PP_1408.
- (R)-3-Hydroxyhexanoyl-[acyl-carrier protein] + Coenzyme A ⇌ (R)-Hydroxyhexanoyl-CoA + Acyl carrier protein in the cytosol. 3 Hydroxyacyl ACPCoA Transacylase, encoded by PP_1408.
- (R)-3-Hydroxyoctanoyl-[acyl-carrier protein] + Coenzyme A ⇌ Acyl carrier protein + (R)-Hydroxyoctanoyl-CoA in the cytosol. 3 Hydroxyacyl ACPCoA Transacylase, encoded by PP_1408.
- Pre existent Polyhydroxyalkanoate granule + (R)-Hydroxyoctanoyl-CoA → C80 Medium chain length aliphatic Polyhydroxyalkanoate + Coenzyme A in the cytosol. Poly  3 hydroxyalkanoate  polymerase, encoded by PP_5003 or PP_5005.
- C80 Medium chain length aliphatic Polyhydroxyalkanoate + H2O → Pre existent Polyhydroxyalkanoate granule + 3 hydroxyoctanoic acid + H+ in the cytosol. Poly 3 hydroxyalkanoate depolymerase  C80, encoded by PP_5004.
- Pre existent Polyhydroxyalkanoate granule + (R)-Hydroxydecanoyl-CoA → C100 Medium chain length aliphatic Polyhydroxyalkanote + Coenzyme A in the cytosol. Poly  3 hydroxyalkanoate  polymerase, encoded by PP_5003 or PP_5005.
- C100 Medium chain length aliphatic Polyhydroxyalkanote + H2O → Pre existent Polyhydroxyalkanoate granule + 3 hydroxydecanoic acid + H+ in the cytosol. Poly 3 hydroxyalkanoate depolymerase  C100, encoded by PP_5004.
- Pre existent Polyhydroxyalkanoate granule + 3 Hydroxy 4Z decenoyl CoA → C101 Medium chain length aliphatic Polyhydroxyalkanote + Coenzyme A in the cytosol. Poly  3 hydroxyalkanoate  polymerase, encoded by PP_5003 or PP_5005.
- C101 Medium chain length aliphatic Polyhydroxyalkanote + H2O → Pre existent Polyhydroxyalkanoate granule + 3 Hydroxy 4Z decenic acid + H+ in the cytosol. Poly 3 hydroxyalkanoate depolymerase  C101, encoded by PP_5004.
- Pre existent Polyhydroxyalkanoate granule + (R)-3-Hydroxydodecanoyl-CoA → C120 Medium chain length Polyhydroxyalkanoate + Coenzyme A in the cytosol. Poly  3 hydroxyalkanoate  polymerase, encoded by PP_5003.
- C120 Medium chain length Polyhydroxyalkanoate + H2O → Pre existent Polyhydroxyalkanoate granule + 3 Hydroxydodecanoic acid + H+ in the cytosol. Poly 3 hydroxyalkanoate depolymerase  C120, encoded by PP_5004.
- Pre existent Polyhydroxyalkanoate granule + (R)-Hydroxydodecanoyl-5-en-CoA → C121 Medium chain length Polylydroxyalkanoate + Coenzyme A in the cytosol. Poly  3 hydroxyalkanoate  polymerase, encoded by PP_5003.
- C121 Medium chain length Polylydroxyalkanoate + H2O → Pre existent Polyhydroxyalkanoate granule + 3 Hydroxydodecanoic 5 en acid + H+ in the cytosol. Poly 3 hydroxyalkanoate depolymerase  C121, encoded by PP_5004.
- Pre existent Polyhydroxyalkanoate granule + 3 hydroxy 6Z dodedecenyl CoA → C121d5 Medium chain length Polyhydroxyalkanoate + Coenzyme A in the cytosol. Poly  3 hydroxyalkanoate  polymerase, encoded by PP_5003.
- C121d5 Medium chain length Polyhydroxyalkanoate + H2O → Pre existent Polyhydroxyalkanoate granule + 3 Hydroxydodecanoic 6 en acid + H+ in the cytosol. Poly 3 hydroxyalkanoate depolymerase  C121d6, encoded by PP_5004.
- Pre existent Polyhydroxyalkanoate granule + (R)-3-hydroxytetradecanoyl-coa → C140 Medium chain length Polylydroxyalkanoate + Coenzyme A in the cytosol. Poly  3 hydroxyalkanoate  polymerase, encoded by PP_5003.
- C140 Medium chain length Polylydroxyalkanoate + H2O → 3 Hydroxytetradecanoic acid + Pre existent Polyhydroxyalkanoate granule + H+ in the cytosol. Poly 3 hydroxyalkanoate depolymerase  C140, encoded by PP_5004.
- Pre existent Polyhydroxyalkanoate granule + (R)-3-hydroxy-cis-myristol-7-eoyl-CoA → C141 Medium chain length Polyhydroxyalkanoate + Coenzyme A in the cytosol. Poly  3 hydroxyalkanoate  polymerase, encoded by PP_5003.
- C141 Medium chain length Polyhydroxyalkanoate + H2O → Pre existent Polyhydroxyalkanoate granule + 3 hydroxy cis myristol 7 en + H+ in the cytosol. Poly 3 hydroxyalkanoate depolymerase  C141, encoded by PP_5004.
- 3 hydroxy 5Z tetradecenyl CoA + Pre existent Polyhydroxyalkanoate granule → C141 Medium chain length Polyhydroxyalkanoate cis 5 + Coenzyme A in the cytosol. Poly  3 hydroxyalkanoate  polymerase, encoded by PP_5003.
- C141 Medium chain length Polyhydroxyalkanoate cis 5 + H2O → 3 hydroxy 5Z tetradecenic acid + Pre existent Polyhydroxyalkanoate granule + H+ in the cytosol. Poly 3 hydroxyalkanoate depolymerase  C141, encoded by PP_5004.
- 3 hydroxy 5Z 8Z tetradecedienyl CoA + Pre existent Polyhydroxyalkanoate granule → C142 Medium chain length Polyhydroxyalkanoate + Coenzyme A in the cytosol. Poly  3 hydroxyalkanoate  polymerase, encoded by PP_5003.
- C142 Medium chain length Polyhydroxyalkanoate + H2O → 3 hydroxy 5Z 8Z tetradecedienic acid + Pre existent Polyhydroxyalkanoate granule + H+ in the cytosol. Poly 3 hydroxyalkanoate depolymerase  C142, encoded by PP_5004.
- Pre existent Polyhydroxyalkanoate granule + (R)-Hydroxyhexanoyl-CoA → C60 Medium chain length aliphatic Polyhydroxyalkanoate + Coenzyme A in the cytosol. Poly  3 hydroxyalkanoate  polymerase, encoded by PP_5003 or PP_5005.
- C60 Medium chain length aliphatic Polyhydroxyalkanoate + H2O → Pre existent Polyhydroxyalkanoate granule + 3 hydroxyhexanoic acid + H+ in the cytosol. Poly 3 hydroxyalkanoate depolymerase  C60, encoded by PP_5004.
- (R)-3-Hydroxybutyryl-CoA + Pre existent Polyhydroxyalkanoate granule → C40 Medium chain length aliphatic Polyhydroxyalcanoate + Coenzyme A in the cytosol. Poly  3 hydroxyalkanoate  polymerase  R 3 Hydroxybutanoyl CoA, encoded by PP_5003 or PP_5005.
- C40 Medium chain length aliphatic Polyhydroxyalcanoate + H2O → Pre existent Polyhydroxyalkanoate granule + (R)-3-Hydroxybutanoate + H+ in the cytosol. Poly 3 hydroxyalkanoate depolymerase  C40, encoded by PP_5004.
- 3 Hydroxpypentoyl CoA + Pre existent Polyhydroxyalkanoate granule → C50 Medium chain length aliphatic Polyhydroxyalkanoate + Coenzyme A in the cytosol. Poly  3 hydroxyalkanoate  polymerase  R 3 Hydroxypentanoyl CoA, encoded by PP_5005 or PP_5003.
- C50 Medium chain length aliphatic Polyhydroxyalkanoate + H2O → Pre existent Polyhydroxyalkanoate granule + 3 Hydroxypentanoic acid + H+ in the cytosol. Poly 3 hydroxyalkanoate depolymerase  C50, encoded by PP_5004.
- Pre existent Polyhydroxyalkanoate granule + 3 Hydroxyheptanoyl CoA → C70 Medium chain length aliphatic Polyhydroxyalkanoate + Coenzyme A in the cytosol. Poly  3 hydroxyalkanoate  polymerase  R 3 Hydroxyheptanoyl CoA, encoded by PP_5005 or PP_5003.
- C70 Medium chain length aliphatic Polyhydroxyalkanoate + H2O → Pre existent Polyhydroxyalkanoate granule + 3 hydroxyheptanoic acid + H+ in the cytosol. Poly 3 hydroxyalkanoate depolymerase  C70, encoded by PP_5004.
- Pre existent Polyhydroxyalkanoate granule + 3 Hydroxynonanoyl CoA → C90 Medium chain length aliphatic Polyhydroxyalkanoate + Coenzyme A in the cytosol. Poly  3 hydroxyalkanoate  polymerase  R 3 Hydroxynonanoyl CoA, encoded by PP_5005 or PP_5003.
- C90 Medium chain length aliphatic Polyhydroxyalkanoate + H2O → Pre existent Polyhydroxyalkanoate granule + 3 hydroxynonanoic acid + H+ in the cytosol. Poly 3 hydroxyalkanoate depolymerase  C90, encoded by PP_5004.
- Pre existent Polyhydroxyalkanoate granule + 3 Hydroxyphenyldecanoyl CoA → C100 Medium chain length phenyl Polyhydroxyalkanoate + Coenzyme A in the cytosol. Poly  3 hydroxyalkanoate  polymerase  R 3 Hydroxyphenyldecanoyl CoA, encoded by PP_5003.
- C100 Medium chain length phenyl Polyhydroxyalkanoate + H2O → Pre existent Polyhydroxyalkanoate granule + 3 Hydroxy 10 phenyldecanoic acid + H+ in the cytosol. Poly 3 hydroxyalkanoate depolymerase  Phenyl C100, encoded by PP_5004.
- Pre existent Polyhydroxyalkanoate granule + 3 Hydroxyphenylbutanoyl CoA → C40 Medium chain length phenyl Polyhydroxyalkanoate + Coenzyme A in the cytosol. Poly  3 hydroxyalkanoate  polymerase  R 3 Hydroxyphenylbutyryl CoA, encoded by PP_5003.
- C40 Medium chain length phenyl Polyhydroxyalkanoate + H2O → Pre existent Polyhydroxyalkanoate granule + 3 Hydroxyphenylbutanoic acid + H+ in the cytosol. Poly 3 hydroxyalkanoate depolymerase  Phenyl C40, encoded by PP_5004.
- Pre existent Polyhydroxyalkanoate granule + 3 Hydroxyphenylpentanoyl CoA → C50 Medium chaing length phenyl Polyhydroxyalkanoate + Coenzyme A in the cytosol. Poly  3 hydroxyalkanoate  polymerase  R 3 Hydroxyphenylpentanoyl CoA, encoded by PP_5005 or PP_5003.
- C50 Medium chaing length phenyl Polyhydroxyalkanoate + H2O → Pre existent Polyhydroxyalkanoate granule + 3 Hydroxy 5 phenylpentanoic acic + H+ in the cytosol. Poly 3 hydroxyalkanoate depolymerase  Phenyl C50, encoded by PP_5004.
- Pre existent Polyhydroxyalkanoate granule + 3 Hydroxyphenylhexanoyl CoA → C60 Medium chaing length phenyl Polyhydroxyalkanoate + Coenzyme A in the cytosol. Poly  3 hydroxyalkanoate  polymerase  R 3 Hydroxyphenylhexanoyl CoA, encoded by PP_5003.
- C60 Medium chaing length phenyl Polyhydroxyalkanoate + H2O → Pre existent Polyhydroxyalkanoate granule + 3 Hydroxy 6 phenylhexanoic acid + H+ in the cytosol. Poly 3 hydroxyalkanoate depolymerase  Phenyl C60, encoded by PP_5004.
- Pre existent Polyhydroxyalkanoate granule + 3 Hydroxyphenylheptanoyl CoA → C70 Medium chain length phenyl Polyhydroxyalkanoate + Coenzyme A in the cytosol. Poly  3 hydroxyalkanoate  polymerase  R 3 Hydroxyphenylheptanoyl CoA, encoded by PP_5003.
- C70 Medium chain length phenyl Polyhydroxyalkanoate + H2O → Pre existent Polyhydroxyalkanoate granule + 3 Hydroxy 7 phenylheptanoic acid + H+ in the cytosol. Poly 3 hydroxyalkanoate depolymerase  Phenyl C70, encoded by PP_5004.
- Pre existent Polyhydroxyalkanoate granule + 3 Hydroxyphenyloctanoyl CoA → C80 Medium chain length phenyl Polyhydroxyalkanoate + Coenzyme A in the cytosol. Poly  3 hydroxyalkanoate  polymerase  R 3 Hydroxyphenyloctanoyl CoA, encoded by PP_5003.
- C80 Medium chain length phenyl Polyhydroxyalkanoate + H2O → Pre existent Polyhydroxyalkanoate granule + 3 Hydroxy 8 phenyloctanoic acid + H+ in the cytosol. Poly 3 hydroxyalkanoate depolymerase  Phenyl C80, encoded by PP_5004.
- Pre existent Polyhydroxyalkanoate granule + 3 Hydroxyphenylnonanoyl CoA → C90 Medium chain length phenyl Polyhydroxyalkanoate + Coenzyme A in the cytosol. Poly  3 hydroxyalkanoate  polymerase  R 3 Hydroxyphenylnonanoyl CoA, encoded by PP_5003.
- C90 Medium chain length phenyl Polyhydroxyalkanoate + H2O → Pre existent Polyhydroxyalkanoate granule + 3 Hydroxy 9 phenylnonanoic acid + H+ in the cytosol. Poly 3 hydroxyalkanoate depolymerase  Phenyl C90, encoded by PP_5004.
- Pre existent Polyhydroxyalkanoate granule + 3 Hydroxy 4 acetylthiobutanyl CoA → C40 Medium chain length acetylthio Polyhydroxyalkanoate + Coenzyme A in the cytosol. Poly  3 hydroxyalkanoate  polymerase  R 3 Hydroxyacetylthiobutanoyl CoA, encoded by PP_5003 or PP_5005.
- C40 Medium chain length acetylthio Polyhydroxyalkanoate + H2O → Pre existent Polyhydroxyalkanoate granule + 3 Hydroxy 4 acetylthiobutanoic acid + H+ in the cytosol. Poly 3 hydroxyalkanoate depolymerase  Acetylthio C40, encoded by PP_5004.
- Pre existent Polyhydroxyalkanoate granule + 3 Hydroxy 6 acetylthiohexanoyl CoA → C60 Medium chain length acetylthio Polyhydroxyalkanoate + Coenzyme A in the cytosol. Poly  3 hydroxyalkanoate  polymerase  R 3 Hydroxyacetylthiohexanoyl CoA, encoded by PP_5003 or PP_5005.
- C60 Medium chain length acetylthio Polyhydroxyalkanoate + H2O → Pre existent Polyhydroxyalkanoate granule + 3 Hydroxy 6acetylthiohexanoic acid + H+ in the cytosol. Poly 3 hydroxyalkanoate depolymerase  Acetylthio C60, encoded by PP_5004.
- 3 Hydroxy 6acetylthiohexanoic acid + ATP + Coenzyme A → 3 Hydroxy 6 acetylthiohexanoyl CoA + AMP + Diphosphate in the cytosol. R 3 Hydroxyacid Acyl CoA Synthetase  Acetylthio C60, encoded by PP_4549 or PP_4550.
- 3 Hydroxy 6 acetylthiohexanoyl CoA ⇌ 6 acetylthiohex 2 enoyl CoA + H2O in the cytosol. 3 hydroxyacyl Coa dehydratase   3R  3 hydroxy 6 acetylthiohexanoyl CoA, encoded by PP_4817 or PP_4552.
- 3 Hydroxy 6 acetylthiohexanoyl CoA + H2O → 3 Hydroxy 6acetylthiohexanoic acid + Coenzyme A + H+ in the cytosol. R hydroxy acetylthio acyl CoA thioesterase  Acetylthio C60, encoded by PP_4762.
- 3 Oxo 6 acetylthiohexanoyl CoA + H+ + Nicotinamide adenine dinucleotide phosphate - reduced ⇌ 3 Hydroxy 6 acetylthiohexanoyl CoA + Nicotinamide adenine dinucleotide phosphate in the cytosol. R  Hydroxyacyl CoANADP oxidoreductase, encoded by PP_1914.
- 3 Hydroxy 4 acetylthiobutanoic acid + ATP + Coenzyme A → 3 Hydroxy 4 acetylthiobutanyl CoA + AMP + Diphosphate in the cytosol. R 3 Hydroxyacid Acyl CoA Synthetase  Acetylthio C40, encoded by PP_4549 or PP_4550.
- 3 Hydroxy 4 acetylthiobutanyl CoA ⇌ 4 acetylthiobut 2 enoyl CoA + H2O in the cytosol. 3 hydroxyacyl Coa dehydratase   3R  3 hydroxy 4 acetylthiobutanoyl CoA, encoded by PP_4817.
- 3 Hydroxy 4 acetylthiobutanyl CoA + H2O → 3 Hydroxy 4 acetylthiobutanoic acid + Coenzyme A + H+ in the cytosol. R hydroxy acetylthio acyl CoA thioesterase  Acetylthio C40, encoded by PP_4762.
- 3 Hydroxy 9 phenylnonanoic acid + ATP + Coenzyme A → 3 Hydroxyphenylnonanoyl CoA + AMP + Diphosphate in the cytosol. R 3 Hydroxyacid Acyl CoA Synthetase  Phenyl C90, encoded by PP_4549 or PP_4550.
- 3 Hydroxyphenylnonanoyl CoA ⇌ H2O + Phenyl nona 2 enoyl CoA in the cytosol. 3 hydroxyacyl Coa dehydratase   3R  3 hydroxyphenylnonanoyl CoA, encoded by PP_4817 or PP_4552.
- 3 Hydroxyphenylnonanoyl CoA + H2O → 3 Hydroxy 9 phenylnonanoic acid + Coenzyme A + H+ in the cytosol. R hydroxy phenyl acyl CoA thioesterase  Phenyl C90, encoded by PP_4762.
- 3 Oxophenylnonanoyl CoA + H+ + Nicotinamide adenine dinucleotide phosphate - reduced ⇌ 3 Hydroxyphenylnonanoyl CoA + Nicotinamide adenine dinucleotide phosphate in the cytosol. R  Hydroxyacyl CoANADP oxidoreductase, encoded by PP_1914.
- 3 Hydroxy 8 phenyloctanoic acid + ATP + Coenzyme A → 3 Hydroxyphenyloctanoyl CoA + AMP + Diphosphate in the cytosol. R 3 Hydroxyacid Acyl CoA Synthetase  Phenyl C80, encoded by PP_4549 or PP_4550.
- 3 Hydroxyphenyloctanoyl CoA ⇌ H2O + Phenyl octa 2 enoyl CoA in the cytosol. 3 hydroxyacyl Coa dehydratase   3R  3 hydroxyphenyloctanoyl CoA, encoded by PP_4817 or PP_4552.
- 3 Hydroxyphenyloctanoyl CoA + H2O → 3 Hydroxy 8 phenyloctanoic acid + Coenzyme A + H+ in the cytosol. R hydroxy phenyl acyl CoA thioesterase  Phenyl C80, encoded by PP_4762.
- 3 Oxophenyloctanoyl CoA + H+ + Nicotinamide adenine dinucleotide phosphate - reduced ⇌ 3 Hydroxyphenyloctanoyl CoA + Nicotinamide adenine dinucleotide phosphate in the cytosol. R  Hydroxyacyl CoANADP oxidoreductase, encoded by PP_1914.
- 3 Hydroxy 7 phenylheptanoic acid + ATP + Coenzyme A → 3 Hydroxyphenylheptanoyl CoA + AMP + Diphosphate in the cytosol. R 3 Hydroxyacid Acyl CoA Synthetase  Phenyl C70, encoded by PP_4549 or PP_4550.
- 3 Hydroxyphenylheptanoyl CoA ⇌ H2O + Phenyl hepta 2 enoyl CoA in the cytosol. 3 hydroxyacyl Coa dehydratase   3R  3 hydroxyphenylheptanoyl CoA, encoded by PP_4817 or PP_4552.
- 3 Hydroxyphenylheptanoyl CoA + H2O → 3 Hydroxy 7 phenylheptanoic acid + Coenzyme A + H+ in the cytosol. R hydroxy phenyl acyl CoA thioesterase  Phenyl C70, encoded by PP_4762.
- 3 Oxophenylheptanoyl CoA + H+ + Nicotinamide adenine dinucleotide phosphate - reduced ⇌ 3 Hydroxyphenylheptanoyl CoA + Nicotinamide adenine dinucleotide phosphate in the cytosol. R  Hydroxyacyl CoANADP oxidoreductase, encoded by PP_1914.
- 3 Hydroxy 6 phenylhexanoic acid + ATP + Coenzyme A → 3 Hydroxyphenylhexanoyl CoA + AMP + Diphosphate in the cytosol. R 3 Hydroxyacid Acyl CoA Synthetase  Phenyl C60, encoded by PP_4549 or PP_4550.
- 3 Hydroxyphenylhexanoyl CoA ⇌ H2O + Phenyl hexa 2 enoyl CoA in the cytosol. 3 hydroxyacyl Coa dehydratase   3R  3 hydroxyphenylhexanoyl CoA, encoded by PP_4817 or PP_4552.
- 3 Hydroxyphenylhexanoyl CoA + H2O → 3 Hydroxy 6 phenylhexanoic acid + Coenzyme A + H+ in the cytosol. R hydroxy phenyl acyl CoA thioesterase  Phenyl C60, encoded by PP_4762.
- 3 Oxophenylhexanoyl CoA + H+ + Nicotinamide adenine dinucleotide phosphate - reduced ⇌ 3 Hydroxyphenylhexanoyl CoA + Nicotinamide adenine dinucleotide phosphate in the cytosol. R  Hydroxyacyl CoANADP oxidoreductase, encoded by PP_1914.
- 3 Hydroxy 5 phenylpentanoic acic + ATP + Coenzyme A → 3 Hydroxyphenylpentanoyl CoA + AMP + Diphosphate in the cytosol. R 3 Hydroxyacid Acyl CoA Synthetase  Phenyl C50, encoded by PP_4549 or PP_4550.
- 3 Hydroxyphenylpentanoyl CoA ⇌ H2O + Phenyl pent 2 enoyl CoA in the cytosol. 3 hydroxyacyl Coa dehydratase   3R  3 hydroxyphenylpentanoyl CoA, encoded by PP_4817 or PP_4552.
- 3 Hydroxyphenylpentanoyl CoA + H2O → 3 Hydroxy 5 phenylpentanoic acic + Coenzyme A + H+ in the cytosol. R hydroxy phenyl acyl CoA thioesterase  Phenyl C50, encoded by PP_4762.
- 3 Oxophenylpentanoyl CoA + H+ + Nicotinamide adenine dinucleotide phosphate - reduced ⇌ 3 Hydroxyphenylpentanoyl CoA + Nicotinamide adenine dinucleotide phosphate in the cytosol. R  Hydroxyacyl CoANADP oxidoreductase, encoded by PP_1914.
- 3 Hydroxyphenylbutanoic acid + ATP + Coenzyme A → 3 Hydroxyphenylbutanoyl CoA + AMP + Diphosphate in the cytosol. R 3 Hydroxyacid Acyl CoA Synthetase  Phenyl C40, encoded by PP_4549 or PP_4550.
- 3 Hydroxyphenylbutanoyl CoA ⇌ H2O + 4 Phenyl but 2 enoyl CoA in the cytosol. 3 hydroxyacyl Coa dehydratase   3R  3 hydroxyphenylbutanoyl CoA, encoded by PP_4817.
- 3 Hydroxyphenylbutanoyl CoA + H2O → 3 Hydroxyphenylbutanoic acid + Coenzyme A + H+ in the cytosol. R hydroxy phenyl acyl CoA thioesterase  Phenyl C40, encoded by PP_4762.
- 3 Oxophenylbutanoyl CoA + H+ + Nicotinamide adenine dinucleotide phosphate - reduced ⇌ 3 Hydroxyphenylbutanoyl CoA + Nicotinamide adenine dinucleotide phosphate in the cytosol. R  Hydroxyacyl CoANADP oxidoreductase, encoded by PP_1914.
- 3 Hydroxy 10 phenyldecanoic acid + ATP + Coenzyme A → 3 Hydroxyphenyldecanoyl CoA + AMP + Diphosphate in the cytosol. R 3 Hydroxyacid Acyl CoA Synthetase  Phenyl C100, encoded by PP_4549 or PP_4550.
- 3 Hydroxyphenyldecanoyl CoA ⇌ H2O + Phenyl deca 2 enoyl CoA in the cytosol. 3 hydroxyacyl Coa dehydratase   3R  3 hydroxyphenyldecanoyl CoA, encoded by PP_4817.
- 3 Hydroxyphenyldecanoyl CoA + H2O → 3 Hydroxy 10 phenyldecanoic acid + Coenzyme A + H+ in the cytosol. R hydroxy phenyl acyl CoA thioesterase  Phenyl C100, encoded by PP_4762.
- 3 Oxophenyldecanoyl CoA + H+ + Nicotinamide adenine dinucleotide phosphate - reduced ⇌ 3 Hydroxyphenyldecanoyl CoA + Nicotinamide adenine dinucleotide phosphate in the cytosol. R  Hydroxyacyl CoANADP oxidoreductase, encoded by PP_1914.
- 3 hydroxynonanoic acid + ATP + Coenzyme A → 3 Hydroxynonanoyl CoA + AMP + Diphosphate in the cytosol. R 3 Hydroxyacid Acyl CoA Synthetase  C90, encoded by PP_4549 or PP_4550 or PP_0763.
- 3 Hydroxynonanoyl CoA ⇌ H2O + Nona 2 enoyl CoA in the cytosol. 3 hydroxyacyl Coa dehydratase   3R  3 hydroxynonanoyl CoA, encoded by PP_4817 or PP_4552.
- 3 Hydroxynonanoyl CoA + H2O → 3 hydroxynonanoic acid + Coenzyme A + H+ in the cytosol. R hydroxy acyl CoA thioesterase  C90, encoded by PP_4762.
- 3 Oxononanoyl CoA + H+ + Nicotinamide adenine dinucleotide phosphate - reduced ⇌ 3 Hydroxynonanoyl CoA + Nicotinamide adenine dinucleotide phosphate in the cytosol. 3R  3 Hydroxyacyl CoANADP oxidoreductase, encoded by PP_1914.
- 3 hydroxyheptanoic acid + ATP + Coenzyme A → 3 Hydroxyheptanoyl CoA + AMP + Diphosphate in the cytosol. R 3 Hydroxyacid Acyl CoA Synthetase  C70, encoded by PP_4549 or PP_4550 or PP_0763.
- 3 Hydroxyheptanoyl CoA ⇌ H2O + Hep 2 enoyl CoA in the cytosol. 3 hydroxyacyl Coa dehydratase   3R  3 hydroxyheptanoyl CoA, encoded by PP_4817 or PP_4552.
- 3 Hydroxyheptanoyl CoA + H2O → 3 hydroxyheptanoic acid + Coenzyme A + H+ in the cytosol. R hydroxy acyl CoA thioesterase  C70, encoded by PP_4762.
- 3 oxoheptanoyl CoA + H+ + Nicotinamide adenine dinucleotide phosphate - reduced ⇌ 3 Hydroxyheptanoyl CoA + Nicotinamide adenine dinucleotide phosphate in the cytosol. 3R  3 Hydroxyacyl CoANADP oxidoreductase, encoded by PP_1914.
- 3 Hydroxypentanoic acid + ATP + Coenzyme A → 3 Hydroxpypentoyl CoA + AMP + Diphosphate in the cytosol. R 3 Hydroxyacid Acyl CoA Synthetase  C50, encoded by PP_4549 or PP_4550 or PP_0763.
- 3 Hydroxpypentoyl CoA ⇌ H2O + Pent-2-enoyl-CoA in the cytosol. 3 hydroxyacyl Coa dehydratase   3R  3 hydroxypentanoyl CoA, encoded by PP_4817 or PP_4552.
- 3 Hydroxpypentoyl CoA + H2O → 3 Hydroxypentanoic acid + Coenzyme A + H+ in the cytosol. R hydroxy acyl CoA thioesterase  C50, encoded by PP_4762.
- ATP + (R)-3-Hydroxybutanoate + Coenzyme A → (R)-3-Hydroxybutyryl-CoA + AMP + Diphosphate in the cytosol. R 3 Hydroxyacid Acyl CoA Synthetase  C40, encoded by PP_4549 or PP_4550 or PP_0763.
- 3 hydroxyhexanoic acid + ATP + Coenzyme A → (R)-Hydroxyhexanoyl-CoA + AMP + Diphosphate in the cytosol. R 3 Hydroxyacid Acyl CoA Synthetase  C60, encoded by PP_4549 or PP_4550 or PP_0763.
- (R)-Hydroxyhexanoyl-CoA ⇌ H2O + Trans-Hex-2-enoyl-CoA in the cytosol. 3 hydroxyacyl Coa dehydratase   3R  3 hydroxyhexanoyl CoA, encoded by PP_4552 or PP_4817.
- (R)-Hydroxyhexanoyl-CoA + H2O → 3 hydroxyhexanoic acid + Coenzyme A + H+ in the cytosol. R hydroxy acyl CoA thioesterase  C60, encoded by PP_4762.
- 3-Oxohexanoyl-CoA + H+ + Nicotinamide adenine dinucleotide phosphate - reduced ⇌ (R)-Hydroxyhexanoyl-CoA + Nicotinamide adenine dinucleotide phosphate in the cytosol. 3R  3 Hydroxyacyl CoANADP oxidoreductase (EC 1.1.1.36), encoded by PP_1914.
- 3 hydroxy 5Z 8Z tetradecedienic acid + ATP + Coenzyme A → 3 hydroxy 5Z 8Z tetradecedienyl CoA + AMP + Diphosphate in the cytosol. R 3 Hydroxyacid Acyl CoA Synthetase  C142, encoded by PP_4549 or PP_4550 or PP_0763.
- 3 hydroxy 5Z 8Z tetradecedienyl CoA ⇌ H2O + Trans cis cis tetradec 2 5 8 trienoyl CoA in the cytosol. 3 hydroxyacyl Coa dehydratase   3R  3 hydroxy 5Z 8Z  tetradecedienyl CoA, encoded by PP_4817.
- 3 hydroxy 5Z 8Z tetradecedienyl CoA + H2O → 3 hydroxy 5Z 8Z tetradecedienic acid + Coenzyme A + H+ in the cytosol. R hydroxy acyl CoA thioesterase  C142, encoded by PP_4762.
- 3 oxo 5Z 8Z tetradec dienyl CoA + H+ + Nicotinamide adenine dinucleotide phosphate - reduced ⇌ 3 hydroxy 5Z 8Z tetradecedienyl CoA + Nicotinamide adenine dinucleotide phosphate in the cytosol. R  Hydroxyacyl CoANADP oxidoreductase, encoded by PP_1914.
- 3 hydroxy 5Z tetradecenic acid + ATP + Coenzyme A → 3 hydroxy 5Z tetradecenyl CoA + AMP + Diphosphate in the cytosol. R 3 Hydroxyacid Acyl CoA Synthetase  C141, encoded by PP_4549 or PP_4550 or PP_0763.
- 3 hydroxy 5Z tetradecenyl CoA ⇌ H2O + Trans cis tetradeca 2 5 dienoyl CoA in the cytosol. 3 hydroxyacyl Coa dehydratase   3R  3 hydroxy  5Z  tetradecenyl CoA, encoded by PP_4817.
- 3 hydroxy 5Z tetradecenyl CoA + H2O → 3 hydroxy 5Z tetradecenic acid + Coenzyme A + H+ in the cytosol. R hydroxy acyl CoA thioesterase  C141, encoded by PP_4762.
- 3 oxo 5Z tetradecenyl CoA + H+ + Nicotinamide adenine dinucleotide phosphate - reduced ⇌ 3 hydroxy 5Z tetradecenyl CoA + Nicotinamide adenine dinucleotide phosphate in the cytosol. R  Hydroxyacyl CoANADP oxidoreductase, encoded by PP_1914.
- 3 hydroxy cis myristol 7 en + ATP + Coenzyme A → (R)-3-hydroxy-cis-myristol-7-eoyl-CoA + AMP + Diphosphate in the cytosol. R 3 Hydroxyacid Acyl CoA Synthetase  C141, encoded by PP_4549 or PP_4550 or PP_0763.
- (R)-3-hydroxy-cis-myristol-7-eoyl-CoA ⇌ H2O + Trans cis tetradeca 2 7 dienoyl CoA in the cytosol. 3 hydroxyacyl Coa dehydratase   3R  3 hydroxy  7Z  tetradecenyl CoA, encoded by PP_4817.
- (R)-3-hydroxy-cis-myristol-7-eoyl-CoA + H2O → 3 hydroxy cis myristol 7 en + Coenzyme A + H+ in the cytosol. R hydroxy acyl CoA thioesterase  C141, encoded by PP_4762.
- 3 oxo 7Z tetradecenyl CoA + H+ + Nicotinamide adenine dinucleotide phosphate - reduced ⇌ (R)-3-hydroxy-cis-myristol-7-eoyl-CoA + Nicotinamide adenine dinucleotide phosphate in the cytosol. R  Hydroxyacyl CoANADP oxidoreductase, encoded by PP_1914.
- 3 Hydroxytetradecanoic acid + ATP + Coenzyme A → (R)-3-hydroxytetradecanoyl-coa + AMP + Diphosphate in the cytosol. R 3 Hydroxyacid Acyl CoA Synthetase  C140, encoded by PP_4549 or PP_4550 or PP_0763.
- (R)-3-hydroxytetradecanoyl-coa ⇌ H2O + Trans-Tetradec-2-enoyl-CoA in the cytosol. 3 hydroxyacyl Coa dehydratase   3R  3 hydroxytetradecanoyl CoA, encoded by PP_4817.
- (R)-3-hydroxytetradecanoyl-coa + H2O → 3 Hydroxytetradecanoic acid + Coenzyme A + H+ in the cytosol. R hydroxy acyl CoA thioesterase  C140, encoded by PP_4762.
- 3-Oxotetradecanoyl-CoA + H+ + Nicotinamide adenine dinucleotide phosphate - reduced ⇌ (R)-3-hydroxytetradecanoyl-coa + Nicotinamide adenine dinucleotide phosphate in the cytosol. 3R  3 Hydroxyacyl CoANADP oxidoreductase (EC 1.1.1.36), encoded by PP_1914.
- 3 Hydroxydodecanoic 6 en acid + ATP + Coenzyme A → 3 hydroxy 6Z dodedecenyl CoA + AMP + Diphosphate in the cytosol. R 3 Hydroxyacid Acyl CoA Synthetase  C121d6, encoded by PP_4549 or PP_4550 or PP_0763.
- 3 hydroxy 6Z dodedecenyl CoA ⇌ Trans cis dodedec 2 6 dienoyl CoA + H2O in the cytosol. 3 hydroxyacyl Coa dehydratase   R  3 hydroxy  6Z  dodedecenyl CoA, encoded by PP_4817.
- 3 hydroxy 6Z dodedecenyl CoA + H2O → 3 Hydroxydodecanoic 6 en acid + Coenzyme A + H+ in the cytosol. R hydroxy acyl CoA thioesterase  C121d6, encoded by PP_4762.
- 3 oxo 6Z dodedecenyl CoA + H+ + Nicotinamide adenine dinucleotide phosphate - reduced ⇌ 3 hydroxy 6Z dodedecenyl CoA + Nicotinamide adenine dinucleotide phosphate in the cytosol. R  Hydroxyacyl CoANADP oxidoreductase, encoded by PP_1914.
- 3 Hydroxydodecanoic 5 en acid + ATP + Coenzyme A → (R)-Hydroxydodecanoyl-5-en-CoA + AMP + Diphosphate in the cytosol. R 3 Hydroxyacid Acyl CoA Synthetase  C121, encoded by PP_4549 or PP_4550 or PP_0763.
- (R)-Hydroxydodecanoyl-5-en-CoA ⇌ Trans cis dodedeca 2 5 dienoyl CoA + H2O in the cytosol. 3 hydroxyacyl Coa dehydratase   3R  3 hydroxy  5Z  dodedecenyl CoA, encoded by PP_4817.
- (R)-Hydroxydodecanoyl-5-en-CoA + H2O → 3 Hydroxydodecanoic 5 en acid + Coenzyme A + H+ in the cytosol. R hydroxy acyl CoA thioesterase  C121, encoded by PP_4762.
- 3 oxo 5Z dodedecenyl CoA + H+ + Nicotinamide adenine dinucleotide phosphate - reduced ⇌ (R)-Hydroxydodecanoyl-5-en-CoA + Nicotinamide adenine dinucleotide phosphate in the cytosol. R  Hydroxyacyl CoANADP oxidoreductase, encoded by PP_1914.
- 3 Hydroxydodecanoic acid + ATP + Coenzyme A → (R)-3-Hydroxydodecanoyl-CoA + AMP + Diphosphate in the cytosol. R 3 Hydroxyacid Acyl CoA Synthetase  C120, encoded by PP_4549 or PP_4550 or PP_0763.
- (R)-3-Hydroxydodecanoyl-CoA ⇌ Trans-Dodec-2-enoyl-CoA + H2O in the cytosol. 3 hydroxyacyl Coa dehydratase   3R  3 hydroxydodecanoyl CoA, encoded by PP_4817.
- (R)-3-Hydroxydodecanoyl-CoA + H2O → 3 Hydroxydodecanoic acid + Coenzyme A + H+ in the cytosol. R hydroxy acyl CoA thioesterase  C120, encoded by PP_4762.
- 3-Oxododecanoyl-CoA + H+ + Nicotinamide adenine dinucleotide phosphate - reduced ⇌ (R)-3-Hydroxydodecanoyl-CoA + Nicotinamide adenine dinucleotide phosphate in the cytosol. R  Hydroxyacyl CoANADP oxidoreductase, encoded by PP_1914.
- 3 Hydroxy 4Z decenic acid + ATP + Coenzyme A → 3 Hydroxy 4Z decenoyl CoA + AMP + Diphosphate in the cytosol. R 3 Hydroxyacid Acyl CoA Synthetase  C101, encoded by PP_4549 or PP_4550 or PP_0763.
- 3 Hydroxy 4Z decenoyl CoA ⇌ 2 trans 4 cis decadienoyl CoA + H2O in the cytosol. 3 hydroxyacyl Coa dehydratase   R  3 hydroxy  4Z  decenyl CoA, encoded by PP_4817.
- 3 Hydroxy 4Z decenoyl CoA + H2O → 3 Hydroxy 4Z decenic acid + Coenzyme A + H+ in the cytosol. R hydroxy phenyl acyl CoA thioesterase  C101, encoded by PP_4762.
- 3 oxo 4Z decenoyl CoA + H+ + Nicotinamide adenine dinucleotide phosphate - reduced ⇌ 3 Hydroxy 4Z decenoyl CoA + Nicotinamide adenine dinucleotide phosphate in the cytosol. 3R  3 Hydroxyacyl CoANADP oxidoreductase, encoded by PP_1914.
- 3 hydroxydecanoic acid + ATP + Coenzyme A → (R)-Hydroxydecanoyl-CoA + AMP + Diphosphate in the cytosol. R 3 Hydroxyacid Acyl CoA Synthetase  C100, encoded by PP_4549 or PP_4550 or PP_0763.
- (R)-Hydroxydecanoyl-CoA ⇌ Trans-Dec-2-enoyl-CoA + H2O in the cytosol. 3 hydroxyacyl Coa dehydratase   3R  3 hydroxydecanoyl CoA, encoded by PP_4817.
- (R)-Hydroxydecanoyl-CoA + H2O → 3 hydroxydecanoic acid + Coenzyme A + H+ in the cytosol. R hydroxy acyl CoA thioesterase  C100, encoded by PP_4762.
- 3-Oxodecanoyl-CoA + H+ + Nicotinamide adenine dinucleotide phosphate - reduced ⇌ (R)-Hydroxydecanoyl-CoA + Nicotinamide adenine dinucleotide phosphate in the cytosol. 3R  3 Hydroxyacyl CoANADP oxidoreductase (EC 1.1.1.36), encoded by PP_1914.
- 3 hydroxyoctanoic acid + ATP + Coenzyme A → (R)-Hydroxyoctanoyl-CoA + AMP + Diphosphate in the cytosol. R 3 Hydroxyacid Acyl CoA Synthetase  C80, encoded by PP_4549 or PP_4550 or PP_0763.
- (R)-Hydroxyoctanoyl-CoA ⇌ H2O + Trans-Oct-2-enoyl-CoA in the cytosol. 3 hydroxyacyl Coa dehydratase   3R  3 hydroxyoctanoyl CoA, encoded by PP_4552 or PP_4817.
- (R)-Hydroxyoctanoyl-CoA + H2O → 3 hydroxyoctanoic acid + Coenzyme A + H+ in the cytosol. R hydroxy acyl CoA thioesterase  C80, encoded by PP_4762.
- 3-Oxooctanoyl-CoA + H+ + Nicotinamide adenine dinucleotide phosphate - reduced ⇌ (R)-Hydroxyoctanoyl-CoA + Nicotinamide adenine dinucleotide phosphate in the cytosol. 3R  3 Hydroxyacyl CoANADP oxidoreductase (EC 1.1.1.36), encoded by PP_1914.
- 3 Hydroxy 4 acetylthiobutanyl CoA + H2O → 3 Hydroxy 4 acetylthiobutanoic acid + Coenzyme A + H+ in the cytosol. 3 Hydroxy 4 Acetylthiobutanoyl CoA Hydrolase, encoded by PP_4762.
- 3 Hydroxyhexadecanoic acid + ATP + Coenzyme A → 3 Hydroxyhexadecanoyl CoA + AMP + Diphosphate in the cytosol. R 3 Hydroxyacid Acyl CoA Synthetase  C160, encoded by PP_0763 or PP_4549 or PP_4550.
- 3 Hydroxyhexadecanoyl CoA ⇌ H2O + Trans-Hexadec-2-enoyl-CoA in the cytosol. 3 hydroxyacyl Coa dehydratase   3R  3 hydroxyhexadecanoyl CoA, encoded by PP_4817.
- 3 Hydroxyhexadecanoyl CoA + H2O → 3 Hydroxyhexadecanoic acid + Coenzyme A + H+ in the cytosol. R hydroxy acyl CoA thioesterase  C160, encoded by PP_4762.

Genes: PP_1408, PP_4549, PP_4550, PP_0763, PP_4762, PP_5004, PP_5003, PP_5005, PP_4817, PP_4552, PP_1914